Organism: Pseudomonas aeruginosa PAO1
Source: PAMDB

Proteins:
Glycerol-3-phosphate acyltransferase (plsB, PA3673); Phosphatidylserine decarboxylase proenzyme (psd, PA4957)

Metabolites:
Coenzyme A; Phosphate; Dihydroxyacetone phosphate; L-Serine; Carbon dioxide; Water; NADP; NADPH; Pyrophosphate; Hydrogen Ion; PS(16:0/16:0); PE(16:0/15:0); Cytidine triphosphate; Cytidine monophosphate; Glycerol 3-phosphate; Stearoyl-CoA; Ethanolamine

Pathway: phospholipid biosynthesis CL(15:0cyclo/16:0/18:1(9Z)/18:1(9Z))